One subsystem of Path2Models BMID000000141782, a genome-scale metabolic model of Methanoculleus marisnigri (strain ATCC 35101 / DSM 1498 / JR1): 3 reactions and 5 genes.
The model assigns no subsystems; reactions are grouped by the KEGG pathway of their KEGG reaction, so a group may be only a fragment of its pathway. Arrows are two-way because the pipeline did not curate directions.

1. O3-acetyl-L-serine:hydrogen-sulfide 2-amino-2-carboxyethyltransferase, EC 2.5.1.47, 2.5.1.49, 2.5.1.65, 4.2.99.8
   acetate + L-cysteine zwitterion <-> O-acetyl-L-serine zwitterion + hydrogen sulfide  (intracellular)
   Genes: cysK [Memar_0452] or MetaCyc_GH7L_460_MONOMER

2. acetyl-CoA:L-serine O-acetyltransferase, EC 2.3.1.30
   CoA + O-acetyl-L-serine zwitterion <-> acetyl-CoA(4-) + L-serine  (intracellular)
   Genes: cysE [Memar_0453] or MetaCyc_GH7L_461_MONOMER

3. adenosine 3',5'-bisphosphate,sulfite:oxidized-thioredoxin oxidoreductase (3'-phosphoadenosine-5'-phosphosulfate -forming), EC 1.8.4.8
   H(+) + thioredoxin disulfide + adenosine 3',5'-bisphosphate + HSO(3)(-) <-> thioredoxin + 3'-phosphoadenosine-5'-phosphosulfate  (intracellular)
   Genes: MEMAR_RS05655 [Memar_1153]

Subsystem: Sulfur metabolism